Pantoea.dispersa_5_model (LanCong07/maize): Murein Biosynthesis
Organism: Pantoea dispersa
5 reactions and 1 gene.
The model file names no subsystems; reactions are grouped by the subsystem or pathway that their identifiers have in BiGG, VMH, KEGG or MetaCyc, so a group may be only a fragment of its pathway.

reaction | equation | compartment | EC | gene rule | PMID
MPTG: Murein polymerizing transglycosylase | 2 Undecaprenyl-diphospho-N-acetylmuramoyl-(N-acetylglucosamine)-L-ala-D-glu-meso-2,6-diaminopimeloyl-D-ala-D-ala [cytosol] → 2 H+ [cytosol] + Two linked disacharide pentapeptide murein units (uncrosslinked, middle of chain) [periplasm] + 2 Undecaprenyl diphosphate [cytosol] | several | - | bin1_fa_11 | -
MCTP1App: Murein crosslinking transpeptidase 1A:(A2pm->D-ala) (periplasm) | Two linked disacharide pentapeptide murein units (uncrosslinked, middle of chain) → D-Alanine + Two disacharide linked murein units, pentapeptide crosslinked tetrapeptide (A2pm->D-ala) (middle of chain) | periplasm | - | bin1_fa_11 | -
MLDCP1App: Murein L,D-carboxypeptidase (murein5px4p) (periplasm) | H2O + Two disacharide linked murein units, pentapeptide crosslinked tetrapeptide (A2pm->D-ala) (middle of chain) → D-Alanyl-D-alanine + Two disacharide linked murein units, tripeptide crosslinked tetrapeptide (A2pm->D-ala) (middle of chain) | periplasm | 3.4.17.13 | - | -
MCTP1Bpp: Murein crosslinking transpeptidase 1B:(A2pm->A2pm) (periplasm) | Two linked disacharide pentapeptide murein units (uncrosslinked, middle of chain) → D-Alanyl-D-alanine + Two disacharide linked murein units, pentapeptide corsslinked tripeptide (A2pm->A2pm) (middle of chain) | periplasm | - | bin1_fa_11 | -
MLDCP3App: Murein L,D-carboxypeptidase (murein5px3p) (periplasm) | H2O + Two disacharide linked murein units, pentapeptide corsslinked tripeptide (A2pm->A2pm) (middle of chain) → D-Alanyl-D-alanine + Two disacharide linked murein units, tripeptide crosslinked tripeptide (A2pm->A2pm) (middle of chain) | periplasm | 3.4.17.13 | - | -